Glutamate metabolism in an organism or community that the file does not name
Subsystem of panAcinetobacter (opencobra/cobratoolbox), a genome-scale metabolic model of an organism or community that the file does not name. It holds 11 reactions and 12 genes.

reaction | equation | compartment | EC | gene rule | PMID
glutamate racemase | D-Glutamate <=> L-glutamate | cytosol | 5.1.1.3 | 480119.5.peg.3706 or 480119.5.peg.453 | -
L-Alanine Transaminase | 2-Oxoglutarate + L-alanine <=> L-glutamate + Pyruvate | cytosol | 2.6.1.2 | - | -
Glutamine Synthetase | ATP + L-glutamate + Ammonium => ADP + L-glutamine + H+ + phosphate | cytosol | 6.3.1.2 | 480119.5.peg.2684 | -
glutaminase | L-glutamine + H2O => L-glutamate + Ammonium | cytosol | 1.4.1.13, 1.4.7.1, 3.5.1.2 | 480119.5.peg.1016 | -
glutamate dehydrogenase (NAD) | L-glutamate + H2O + NAD+ => 2-Oxoglutarate + H+ + NADH + Ammonium | cytosol | 1.4.1.2, 1.4.1.3, 1.4.1.4 | 480119.5.peg.3449 | -
4-aminobutyrate transaminase | 4-Aminobutanoate + 2-Oxoglutarate => L-glutamate + Succinic semialdehyde | cytosol | 2.6.1.19 | g.1744.peg.2689 | -
glutamate dehydrogenase (NADP) | L-glutamate + H2O + NADP+ <=> 2-Oxoglutarate + H+ + NADPH + Ammonium | cytosol | 1.4.1.13, 1.4.1.3, 1.4.1.4 | 480119.5.peg.1084 or 480119.5.peg.3449 | -
L-Glutamate:NADP+ oxidoreductase (transaminating) | 2 L-glutamate + NADP+ <=> 2-Oxoglutarate + L-glutamine + H+ + NADPH | cytosol | - | g.1744.peg.2400 and g.1744.peg.2281 | -
glutamate synthase (NADPH) | 2-Oxoglutarate + L-glutamine + H+ + NADPH => 2 L-glutamate + NADP+ | cytosol | 1.4.1.13 | 480119.5.peg.3498 or 480119.5.peg.3499 | -
1-pyrroline-5-carboxylate dehydrogenase | 1-Pyrroline-5-carboxylate + 2 H2O + NAD+ => L-glutamate + H+ + NADH | cytosol | 1.2.1.88, 1.5.1.12 | g.1744.peg.963 | -
1-pyrroline-5-carboxylate dehydrogenase | L-Glutamate 5-semialdehyde + H2O + NAD+ => L-glutamate + 2 H+ + NADH | cytosol | 1.2.1.88, 1.5.1.12 | g.1744.peg.963 | -